pyruvate fermentation to acetate IV in Streptococcus gordonii str. Challis substr. CH1
Subsystem of Generated by homology with MetaCyc database (JunGeng/Microbiota-D3), a genome-scale metabolic model of Streptococcus gordonii str. Challis substr. CH1. It holds 3 reactions and 3 genes.

1. acetate kinase (ACETATEKIN-RXN), EC 2.7.2.1
   acetate + ATP <=> acetyl phosphate + ADP  (system)
   Genes: WP_012130934.1
   Rhea 11355; KEGG R00315

2. phosphate acetyltransferase;phosphotransacetylase (PHOSACETYLTRANS-RXN), EC 2.3.1.8
   acetyl-CoA + phosphate <=> acetyl phosphate + CoA  (system)
   Genes: WP_012000620.1
   Rhea 19524; KEGG R00230

3. pyruvate formate-lyase;pyruvate formate lyase (PYRUVFORMLY-RXN), EC 2.3.1.54
   acetyl-CoA + formate <=> CoA + pyruvate  (system)
   Genes: WP_011999778.1
   Rhea 11847; KEGG R00212

Genes: WP_012130934.1, WP_011999778.1, WP_012000620.1